Vitamin B12 metabolism in Enterococcus gallinarum EG2
Subsystem of AGORA2 Enterococcus gallinarum EG2, a genome-scale metabolic model of Enterococcus gallinarum EG2, version 2.01. It holds 6 reactions and 1 gene.

- ATP + Cobinamide + proton <=> Adenosyl cobinamide + triphosphate(5-) in the cytosol. Cobinamide adenyltransferase (EC 2.5.1.17), no gene assigned.
- Adenosyl cobinamide + ATP => Adenosyl cobinamide phosphate + ADP + proton in the cytosol. Adenosyl cobinamide kinase (EC 2.7.1.156), encoded by g.2381.peg.1840.
- Adenosyl cobinamide phosphate + GTP + proton => Adenosine-GDP-cobinamide + Diphosphate in the cytosol. Adenosyl cobinamide phosphate guanyltransferase (EC 2.7.1.156), no gene assigned.
- Adenosine-GDP-cobinamide + N1-(alpha-D-ribosyl)-5,6-dimethylbenzimidazole => Adenosylcobalamin + GMP + proton in the cytosol. Adenosylcobalamin 5-phosphate synthase (EC 3.1.3.73), no gene assigned.
- Adenosyl cobinamide + GTP => Adenosyl cobinamide phosphate + GDP + proton in the cytosol. Adenosyl cobinamide kinase (GTP) (EC 2.7.1.156), encoded by g.2381.peg.1840.
- N1-(5-Phospho-alpha-D-ribosyl)-5,6-dimethylbenzimidazole + Water => hydrogenphosphate + N1-(alpha-D-ribosyl)-5,6-dimethylbenzimidazole in the cytosol. alpha-ribazole 5-phosphate phosphatase (EC 3.1.3.-), no gene assigned.